Organism: Homo sapiens
Category: Metabolic

## Description
A triglyceride (TG, triacylglycerol, TAG, or triacylglyceride) is an ester derived from glycerol and three fatty acids. Triglycerides are the main constituents of body fat in humans and other animals, as well as vegetable fat. They are also present in the blood to enable the bidirectional transference of adipose fat and blood glucose from the liver, and are a major component of human skin oils. (Wikipedia) De novo biosynthesis of triglycerides is also known as the phosphatidic acid pathway, and it is mainly associated with the liver and adipose tissue. All membrane-localized enzymes are coloured dark green in the image. First, dihydroxyacetone phosphate (or glycerone phosphate) from glycolysis is used by the cytosolic enzyme glycerol-3-phosphate dehydrogenase [NAD(+)] to synthesize sn-glycerol 3-phosphate. Second, the mitochondrial outer membrane enzyme glycerol-3-phosphate acyltransferase esterifies an acyl-group to the sn-1 position of sn-glycerol 3-phosphate to form 1-acyl-sn-glycerol 3-phosphate (lysophosphatidic acid or LPA). The next three steps are localized to the endoplasmic reticulum membrane. The enzyme 1-acyl-sn-glycerol-3-phosphate acyltransferase converts LPA into phosphatidic acid (1,2-diacyl-sn-glycerol 3-phosphate) by esterifying an acyl-group to the sn-2 position of the glycerol backbone. Next, magnesium-dependent phosphatidate phosphatase catalyzes the conversion of phosphatidic acid into diacylglycerol. Last, the enzyme diacylglycerol O-acyltransferase synthesizes triacylglycerol from diacylglycerol and a fatty acyl-CoA.

## Steps
1. NADH + Dihydroxyacetone phosphate + Hydrogen Ion => NAD + Glycerol 3-phosphate; catalyst: Glycerol-3-phosphate dehydrogenase [NAD(+)], cytoplasmic (GPD1)
2. Meadoyl-CoA + Glycerol 3-phosphate => Coenzyme A + LPA(20:3(5Z,8Z,11Z)/0:0); catalyst: Glycerol-3-phosphate acyltransferase 1, mitochondrial (GPAM)
3. Docosahexaenoyl-CoA + LPA(20:3(5Z,8Z,11Z)/0:0) => Coenzyme A + PA(20:3(5Z,8Z,11Z)/22:6(4Z,7Z,10Z,13Z,16Z,19Z)); catalyst: 1-acyl-sn-glycerol-3-phosphate acyltransferase alpha (AGPAT1)
4. PA(20:3(5Z,8Z,11Z)/22:6(4Z,7Z,10Z,13Z,16Z,19Z)) + Water => DG(20:3(5Z,8Z,11Z)/22:6(4Z,7Z,10Z,13Z,16Z,19Z)/0:0) + Phosphate; catalyst: Phosphatidate phosphatase LPIN1 (LPIN1)
5. DG(20:3(5Z,8Z,11Z)/22:6(4Z,7Z,10Z,13Z,16Z,19Z)/0:0) + Arachidonyl-CoA => Coenzyme A + TG(20:3(5Z,8Z,11Z)/22:6(4Z,7Z,10Z,13Z,16Z,19Z)/20:4(5Z,8Z,11Z,14Z)); catalyst: Diacylglycerol O-acyltransferase 1 (DGAT1)

## Linked pathways
Glycolysis via Dihydroxyacetone phosphate

## Proteins
Glycerol-3-phosphate acyltransferase 1, mitochondrial (GPAM, Q9HCL2); Glycerol-3-phosphate dehydrogenase [NAD(+)], cytoplasmic (GPD1, P21695); 1-acyl-sn-glycerol-3-phosphate acyltransferase alpha (AGPAT1, Q99943); Diacylglycerol O-acyltransferase 1 (DGAT1, O75907); Phosphatidate phosphatase LPIN1 (LPIN1, Q14693)

## Metabolites
Arachidonyl-CoA; Coenzyme A; DG(20:3(5Z,8Z,11Z)/22:6(4Z,7Z,10Z,13Z,16Z,19Z)/0:0); Dihydroxyacetone phosphate; Docosahexaenoyl-CoA; Glycerol 3-phosphate; Hydrogen Ion; LPA(20:3(5Z,8Z,11Z)/0:0); Meadoyl-CoA; NAD; NADH; PA(20:3(5Z,8Z,11Z)/22:6(4Z,7Z,10Z,13Z,16Z,19Z)); Phosphate; TG(20:3(5Z,8Z,11Z)/22:6(4Z,7Z,10Z,13Z,16Z,19Z)/20:4(5Z,8Z,11Z,14Z)); Water

## References
PMID 18238778, PMID 21873652, PMID 16214399, PMID 8944226, PMID 24549054, PMID 7772607, PMID 14702039, PMID 17974005

Pathway: De Novo Triacylglycerol Biosynthesis TG(20:3(5Z,8Z,11Z)/22:6(4Z,7Z,10Z,13Z,16Z,19Z)/20:4(5Z,8Z,11Z,14Z)) (SMP0023389, PW024264)